lane122s000603_bin.2.s (franciscozorrilla/soil_auxo): Transport, Inner Membrane (part 2 of 2)
Organism: an organism or community that the file does not name
129 reactions and 37 genes.
The model file names no subsystems; reactions are grouped by the subsystem or pathway that their identifiers have in BiGG, VMH, KEGG or MetaCyc, so a group may be only a fragment of its pathway.

74. Mannitol transport via PEP:Pyr PTS (periplasm)
   D-Mannitol [periplasm] + Phosphoenolpyruvate [cytosol] → D-Mannitol 1-phosphate [cytosol] + Pyruvate [cytosol]
   Genes: NODE_22_length_18030_cov_2_577007_4 or (NODE_22_length_18030_cov_2_577007_3 and NODE_22_length_18030_cov_2_577007_4)
   MetaNetX MNXR101677

75. Methanesulfonate transport via ABC system (periplasm)
   ATP [cytosol] + H2O [cytosol] + Methanesulfonate [periplasm] → ADP [cytosol] + H+ [cytosol] + Methanesulfonate [cytosol] + Phosphate [cytosol]
   Genes: NODE_401_length_1281_cov_0_227575_1 or (NODE_94_length_11019_cov_2_492597_3 and NODE_94_length_11019_cov_2_492597_4 and NODE_94_length_11019_cov_2_492597_5)
   MetaNetX MNXR101741

76. Nickel transport out via antiport (periplasm)
   H+ [periplasm] + Potassium [periplasm] + Nickel [cytosol] → H+ [cytosol] + Potassium [cytosol] + Nickel [periplasm]
   Genes: NODE_4_length_30690_cov_2_641231_4 or (NODE_4_length_30690_cov_2_641231_3 and NODE_4_length_30690_cov_2_641231_4) or (NODE_4_length_30690_cov_2_641231_4 and NODE_85_length_11545_cov_2_681287_6) or (NODE_4_length_30690_cov_2_641231_3 and NODE_4_length_30690_cov_2_641231_4 and NODE_85_length_11545_cov_2_681287_6)
   MetaNetX MNXR101957

77. Ornithine transport via ABC system (periplasm), EC 3.6.3.21
   ATP [cytosol] + H2O [cytosol] + Ornithine [periplasm] → ADP [cytosol] + H+ [cytosol] + Ornithine [cytosol] + Phosphate [cytosol]
   Genes: NODE_6_length_25601_cov_2_522606_14
   Rhea 29883, 29884; MetaNetX MNXR102222

78. Phosphatidate transport via ABC system (n-C12:0, periplasm)
   ATP [cytosol] + H2O [cytosol] + 1,2-didodecanoyl-sn-glycerol 3-phosphate [cytosol] → ADP [cytosol] + H+ [cytosol] + 1,2-didodecanoyl-sn-glycerol 3-phosphate [periplasm] + Phosphate [cytosol]
   Genes: NODE_31_length_16018_cov_3_671476_1 or NODE_345_length_2972_cov_2_773057_3
   MetaNetX MNXR102304

79. Phosphatidate transport via ABC system (n-C14:0, periplasm)
   ATP [cytosol] + H2O [cytosol] + 1,2-ditetradecanoyl-sn-glycerol 3-phosphate [cytosol] → ADP [cytosol] + H+ [cytosol] + 1,2-ditetradecanoyl-sn-glycerol 3-phosphate [periplasm] + Phosphate [cytosol]
   Genes: NODE_31_length_16018_cov_3_671476_1 or NODE_345_length_2972_cov_2_773057_3
   MetaNetX MNXR102305

80. Phosphatidate transport via ABC system (n-C14:1, periplasm)
   ATP [cytosol] + H2O [cytosol] + 1,2-ditetradec-7-enoyl-sn-glycerol 3-phosphate [cytosol] → ADP [cytosol] + H+ [cytosol] + 1,2-ditetradec-7-enoyl-sn-glycerol 3-phosphate [periplasm] + Phosphate [cytosol]
   Genes: NODE_31_length_16018_cov_3_671476_1 or NODE_345_length_2972_cov_2_773057_3
   MetaNetX MNXR102306

81. Phosphatidate transport via ABC system (n-C16:0, periplasm)
   ATP [cytosol] + H2O [cytosol] + 1,2-dihexadecanoyl-sn-glycerol 3-phosphate [cytosol] → ADP [cytosol] + H+ [cytosol] + 1,2-dihexadecanoyl-sn-glycerol 3-phosphate [periplasm] + Phosphate [cytosol]
   Genes: NODE_31_length_16018_cov_3_671476_1 or NODE_345_length_2972_cov_2_773057_3
   MetaNetX MNXR102307

82. Phosphatidate transport via ABC system (n-C16:1, periplasm)
   ATP [cytosol] + H2O [cytosol] + 1,2-dihexadec-9-enoyl-sn-glycerol 3-phosphate [cytosol] → ADP [cytosol] + H+ [cytosol] + 1,2-dihexadec-9-enoyl-sn-glycerol 3-phosphate [periplasm] + Phosphate [cytosol]
   Genes: NODE_31_length_16018_cov_3_671476_1 or NODE_345_length_2972_cov_2_773057_3
   MetaNetX MNXR102308

83. Phosphatidate transport via ABC system (n-C18:0, periplasm)
   ATP [cytosol] + H2O [cytosol] + 1,2-dioctadecanoyl-sn-glycerol 3-phosphate [cytosol] → ADP [cytosol] + H+ [cytosol] + 1,2-dioctadecanoyl-sn-glycerol 3-phosphate [periplasm] + Phosphate [cytosol]
   Genes: NODE_31_length_16018_cov_3_671476_1 or NODE_345_length_2972_cov_2_773057_3
   MetaNetX MNXR102309

84. Phosphatidate transport via ABC system (n-C18:1, periplasm)
   ATP [cytosol] + H2O [cytosol] + 1,2-dioctadec-11-enoyl-sn-glycerol 3-phosphate [cytosol] → ADP [cytosol] + H+ [cytosol] + 1,2-dioctadec-11-enoyl-sn-glycerol 3-phosphate [periplasm] + Phosphate [cytosol]
   Genes: NODE_31_length_16018_cov_3_671476_1 or NODE_345_length_2972_cov_2_773057_3
   MetaNetX MNXR102310

85. Phosphatidylethanolamine transport via ABC system (n-C12:0, periplasm)
   ATP [cytosol] + H2O [cytosol] + Phosphatidylethanolamine (didodecanoyl, n-C12:0) [cytosol] → ADP [cytosol] + H+ [cytosol] + Phosphatidylethanolamine (didodecanoyl, n-C12:0) [periplasm] + Phosphate [cytosol]
   Genes: NODE_31_length_16018_cov_3_671476_1 or NODE_345_length_2972_cov_2_773057_3
   MetaNetX MNXR102441

86. Phosphatidylethanolamine transport via ABC system (n-C14:0, periplasm)
   ATP [cytosol] + H2O [cytosol] + Phosphatidylethanolamine (ditetradecanoyl, n-C14:0) [cytosol] → ADP [cytosol] + H+ [cytosol] + Phosphatidylethanolamine (ditetradecanoyl, n-C14:0) [periplasm] + Phosphate [cytosol]
   Genes: NODE_31_length_16018_cov_3_671476_1 or NODE_345_length_2972_cov_2_773057_3
   MetaNetX MNXR102442

87. Phosphatidylethanolamine transport via ABC system (n-C14:1, periplasm)
   ATP [cytosol] + H2O [cytosol] + Phosphatidylethanolamine (ditetradec-7-enoyl, n-C14:1) [cytosol] → ADP [cytosol] + H+ [cytosol] + Phosphatidylethanolamine (ditetradec-7-enoyl, n-C14:1) [periplasm] + Phosphate [cytosol]
   Genes: NODE_31_length_16018_cov_3_671476_1 or NODE_345_length_2972_cov_2_773057_3
   MetaNetX MNXR102443

88. Phosphatidylethanolamine transport via ABC system (n-C16:0, periplasm)
   ATP [cytosol] + H2O [cytosol] + Phosphatidylethanolamine (dihexadecanoyl, n-C16:0) [cytosol] → ADP [cytosol] + H+ [cytosol] + Phosphatidylethanolamine (dihexadecanoyl, n-C16:0) [periplasm] + Phosphate [cytosol]
   Genes: NODE_31_length_16018_cov_3_671476_1 or NODE_345_length_2972_cov_2_773057_3
   MetaNetX MNXR102444

89. Phosphatidylethanolamine transport via ABC system (n-C16:1, periplasm)
   ATP [cytosol] + H2O [cytosol] + Phosphatidylethanolamine (dihexadec-9enoyl, n-C16:1) [cytosol] → ADP [cytosol] + H+ [cytosol] + Phosphatidylethanolamine (dihexadec-9enoyl, n-C16:1) [periplasm] + Phosphate [cytosol]
   Genes: NODE_31_length_16018_cov_3_671476_1 or NODE_345_length_2972_cov_2_773057_3
   MetaNetX MNXR102445

90. Phosphatidylethanolamine transport via ABC system (n-C18:0, periplasm)
   ATP [cytosol] + H2O [cytosol] + Phosphatidylethanolamine (dioctadecanoyl, n-C18:0) [cytosol] → ADP [cytosol] + H+ [cytosol] + Phosphatidylethanolamine (dioctadecanoyl, n-C18:0) [periplasm] + Phosphate [cytosol]
   Genes: NODE_31_length_16018_cov_3_671476_1 or NODE_345_length_2972_cov_2_773057_3
   MetaNetX MNXR102450

91. Phosphatidylethanolamine transport via ABC system (n-C18:1, periplasm)
   ATP [cytosol] + H2O [cytosol] + Phosphatidylethanolamine (dioctadec-11-enoyl, n-C18:1) [cytosol] → ADP [cytosol] + H+ [cytosol] + Phosphatidylethanolamine (dioctadec-11-enoyl, n-C18:1) [periplasm] + Phosphate [cytosol]
   Genes: NODE_31_length_16018_cov_3_671476_1 or NODE_345_length_2972_cov_2_773057_3
   MetaNetX MNXR102459

92. Phosphatidylglycerol transport via ABC system (n-C12:0, periplasm)
   ATP [cytosol] + H2O [cytosol] + Phosphatidylglycerol (didodecanoyl, n-C12:0) [cytosol] → ADP [cytosol] + H+ [cytosol] + Phosphatidylglycerol (didodecanoyl, n-C12:0) [periplasm] + Phosphate [cytosol]
   Genes: NODE_31_length_16018_cov_3_671476_1 or NODE_345_length_2972_cov_2_773057_3
   MetaNetX MNXR102516

93. Phosphatidylglycerol transport via ABC system (n-C14:0, periplasm)
   ATP [cytosol] + H2O [cytosol] + Phosphatidylglycerol (ditetradecanoyl, n-C14:0) [cytosol] → ADP [cytosol] + H+ [cytosol] + Phosphatidylglycerol (ditetradecanoyl, n-C14:0) [periplasm] + Phosphate [cytosol]
   Genes: NODE_31_length_16018_cov_3_671476_1 or NODE_345_length_2972_cov_2_773057_3
   MetaNetX MNXR102517

94. Phosphatidylglycerol transport via ABC system (n-C14:1, periplasm)
   ATP [cytosol] + H2O [cytosol] + Phosphatidylglycerol (ditetradec-7-enoyl, n-C14:1) [cytosol] → ADP [cytosol] + H+ [cytosol] + Phosphatidylglycerol (ditetradec-7-enoyl, n-C14:1) [periplasm] + Phosphate [cytosol]
   Genes: NODE_31_length_16018_cov_3_671476_1 or NODE_345_length_2972_cov_2_773057_3
   MetaNetX MNXR102518

95. Phosphatidylglycerol transport via ABC system (n-C16:0, periplasm)
   ATP [cytosol] + H2O [cytosol] + Phosphatidylglycerol (dihexadecanoyl, n-C16:0) [cytosol] → ADP [cytosol] + H+ [cytosol] + Phosphatidylglycerol (dihexadecanoyl, n-C16:0) [periplasm] + Phosphate [cytosol]
   Genes: NODE_31_length_16018_cov_3_671476_1 or NODE_345_length_2972_cov_2_773057_3
   MetaNetX MNXR102519

96. Phosphatidylglycerol transport via ABC system (n-C16:1, periplasm)
   ATP [cytosol] + H2O [cytosol] + Phosphatidylglycerol (dihexadec-9-enoyl, n-C16:1) [cytosol] → ADP [cytosol] + H+ [cytosol] + Phosphatidylglycerol (dihexadec-9-enoyl, n-C16:1) [periplasm] + Phosphate [cytosol]
   Genes: NODE_31_length_16018_cov_3_671476_1 or NODE_345_length_2972_cov_2_773057_3
   MetaNetX MNXR102520

97. Phosphatidylglycerol transport via ABC system (n-C18:0, periplasm)
   ATP [cytosol] + H2O [cytosol] + Phosphatidylglycerol (dioctadecanoyl, n-C18:0) [cytosol] → ADP [cytosol] + H+ [cytosol] + Phosphatidylglycerol (dioctadecanoyl, n-C18:0) [periplasm] + Phosphate [cytosol]
   Genes: NODE_31_length_16018_cov_3_671476_1 or NODE_345_length_2972_cov_2_773057_3
   MetaNetX MNXR102521

98. Phosphatidylglycerol transport via ABC system (n-C18:1, periplasm)
   ATP [cytosol] + H2O [cytosol] + Phosphatidylglycerol (dioctadec-11-enoyl, n-C18:1) [cytosol] → ADP [cytosol] + H+ [cytosol] + Phosphatidylglycerol (dioctadec-11-enoyl, n-C18:1) [periplasm] + Phosphate [cytosol]
   Genes: NODE_31_length_16018_cov_3_671476_1 or NODE_345_length_2972_cov_2_773057_3
   MetaNetX MNXR102524

99. Phosphatidylglycerophosphate transport via ABC system (n-C12:0, periplasm)
   ATP [cytosol] + H2O [cytosol] + Phosphatidylglycerophosphate (didodecanoyl, n-C12:0) [cytosol] → ADP [cytosol] + H+ [cytosol] + Phosphatidylglycerophosphate (didodecanoyl, n-C12:0) [periplasm] + Phosphate [cytosol]
   Genes: NODE_31_length_16018_cov_3_671476_1 or NODE_345_length_2972_cov_2_773057_3
   MetaNetX MNXR102550

100. Phosphatidylglycerophosphate transport via ABC system (n-C14:0, periplasm)
   ATP [cytosol] + H2O [cytosol] + Phosphatidylglycerophosphate (ditetradecanoyl, n-C14:0) [cytosol] → ADP [cytosol] + H+ [cytosol] + Phosphatidylglycerophosphate (ditetradecanoyl, n-C14:0) [periplasm] + Phosphate [cytosol]
   Genes: NODE_31_length_16018_cov_3_671476_1 or NODE_345_length_2972_cov_2_773057_3
   MetaNetX MNXR102551

101. Phosphatidylglycerophosphate transport via ABC system (n-C14:1, periplasm)
   ATP [cytosol] + H2O [cytosol] + Phosphatidylglycerophosphate (ditetradec-7-enoyl, n-C14:1) [cytosol] → ADP [cytosol] + H+ [cytosol] + Phosphatidylglycerophosphate (ditetradec-7-enoyl, n-C14:1) [periplasm] + Phosphate [cytosol]
   Genes: NODE_31_length_16018_cov_3_671476_1 or NODE_345_length_2972_cov_2_773057_3
   MetaNetX MNXR102552

102. Phosphatidylglycerophosphate transport via ABC system (n-C16:0, periplasm)
   ATP [cytosol] + H2O [cytosol] + Phosphatidylglycerophosphate (dihexadecanoyl, n-C16:0) [cytosol] → ADP [cytosol] + H+ [cytosol] + Phosphatidylglycerophosphate (dihexadecanoyl, n-C16:0) [periplasm] + Phosphate [cytosol]
   Genes: NODE_31_length_16018_cov_3_671476_1 or NODE_345_length_2972_cov_2_773057_3
   MetaNetX MNXR102553

103. Phosphatidylglycerophosphate transport via ABC system (n-C16:1, periplasm)
   ATP [cytosol] + H2O [cytosol] + Phosphatidylglycerophosphate (dihexadec-9-enoyl, n-C16:1) [cytosol] → ADP [cytosol] + H+ [cytosol] + Phosphatidylglycerophosphate (dihexadec-9-enoyl, n-C16:1) [periplasm] + Phosphate [cytosol]
   Genes: NODE_31_length_16018_cov_3_671476_1 or NODE_345_length_2972_cov_2_773057_3
   MetaNetX MNXR102554

104. Phosphatidylglycerophosphate transport via ABC system (n-C18:0, periplasm)
   ATP [cytosol] + H2O [cytosol] + Phosphatidylglycerophosphate (dioctadecanoyl, n-C18:0) [cytosol] → ADP [cytosol] + H+ [cytosol] + Phosphatidylglycerophosphate (dioctadecanoyl, n-C18:0) [periplasm] + Phosphate [cytosol]
   Genes: NODE_31_length_16018_cov_3_671476_1 or NODE_345_length_2972_cov_2_773057_3
   MetaNetX MNXR102555

105. Phosphatidylglycerophosphate transport via ABC system (n-C18:1, periplasm)
   ATP [cytosol] + H2O [cytosol] + Phosphatidylglycerophosphate (dioctadec-11-enoyl, n-C18:1) [cytosol] → ADP [cytosol] + H+ [cytosol] + Phosphatidylglycerophosphate (dioctadec-11-enoyl, n-C18:1) [periplasm] + Phosphate [cytosol]
   Genes: NODE_31_length_16018_cov_3_671476_1 or NODE_345_length_2972_cov_2_773057_3
   MetaNetX MNXR102558

106. Inorganic diphosphatase (one proton translocation) (periplasm), EC 3.6.1.1
   H2O [cytosol] + Diphosphate [cytosol] → H+ [periplasm] + 2 Phosphate [cytosol]
   Rhea 24576, 24577; KEGG R00004; MetaNetX MNXR100808

107. H+/Propionate symporter (periplasm)
   H+ [periplasm] + Propionate (n-C3:0) [periplasm] → H+ [cytosol] + Propionate (n-C3:0) [cytosol]
   Genes: NODE_55_length_13734_cov_2_450538_17
   MetaNetX MNXR103092

108. Na+/Propionate symporter (periplasm)
   Sodium [periplasm] + Propionate (n-C3:0) [periplasm] → Sodium [cytosol] + Propionate (n-C3:0) [cytosol]
   Genes: NODE_52_length_14043_cov_2_513533_12 or NODE_55_length_13734_cov_2_450538_17
   MetaNetX MNXR103093

109. Putrescine transport via ABC system (periplasm), EC 3.6.3.31
   ATP [cytosol] + H2O [cytosol] + Putrescine [periplasm] → ADP [cytosol] + H+ [cytosol] + Phosphate [cytosol] + Putrescine [cytosol]
   Genes: NODE_112_length_9994_cov_2_628819_4
   Rhea 29995, 29996; MetaNetX MNXR103338

110. Pyruvate reversible transport via proton symport (periplasm)
   H+ [periplasm] + Pyruvate [periplasm] → H+ [cytosol] + Pyruvate [cytosol]
   Genes: NODE_55_length_13734_cov_2_450538_17
   MetaNetX MNXR103385

111. Pyruvate transport via sodium symport
   Sodium [periplasm] + Pyruvate [periplasm] → Sodium [cytosol] + Pyruvate [cytosol]
   Genes: NODE_55_length_13734_cov_2_450538_17
   MetaNetX MNXR103387

112. R 3 Hydroxy acid transport diffusion C60   periplasm
   3 hydroxyhexanoic acid [periplasm] ⇌ 3 hydroxyhexanoic acid [cytosol]

113. Salmochelin S4 transport via ABC system periplasm
   ATP [cytosol] + H2O [cytosol] + Salmochelin-S4 [cytosol] → ADP [cytosol] + H+ [cytosol] + Phosphate [cytosol] + Salmochelin-S4 [periplasm]
   Genes: NODE_425_length_568_cov_0_613035_1
   MetaNetX MNXR104260

114. Sulfite transport via ABC system (periplasm)
   ATP [cytosol] + H2O [cytosol] + Sulfite [periplasm] → ADP [cytosol] + H+ [cytosol] + Phosphate [cytosol] + Sulfite [cytosol]
   Genes: NODE_174_length_7069_cov_2_308638_4 and NODE_69_length_12538_cov_2_451007_11
   MetaNetX MNXR104458

115. Sulfoacetate transport via ABC system (periplasm)
   ATP [cytosol] + H2O [cytosol] + Sulfoacetate [periplasm] → ADP [cytosol] + H+ [cytosol] + Phosphate [cytosol] + Sulfoacetate [cytosol]
   Genes: NODE_401_length_1281_cov_0_227575_1 or (NODE_94_length_11019_cov_2_492597_3 and NODE_94_length_11019_cov_2_492597_4 and NODE_94_length_11019_cov_2_492597_5)
   MetaNetX MNXR104645

116. Taurine transport via ABC system (periplasm), EC 3.6.3.36
   ATP [cytosol] + H2O [cytosol] + Taurine [periplasm] → ADP [cytosol] + H+ [cytosol] + Phosphate [cytosol] + Taurine [cytosol]
   Genes: NODE_401_length_1281_cov_0_227575_1 or (NODE_94_length_11019_cov_2_492597_3 and NODE_94_length_11019_cov_2_492597_4 and NODE_94_length_11019_cov_2_492597_5)
   Rhea 14613, 14614; MetaNetX MNXR104732

117. UHBZ1t LPAREN pp RPAREN
   4-Hydroxybenzoate [periplasm] + H+ [periplasm] → 4-Hydroxybenzoate [cytosol] + H+ [cytosol]
   MetaNetX MNXR105109

118. L-valine transport via ABC system (periplasm)
   ATP [cytosol] + H2O [cytosol] + L-Valine [periplasm] → ADP [cytosol] + H+ [cytosol] + Phosphate [cytosol] + L-Valine [cytosol]
   Genes: NODE_368_length_2339_cov_2_149867_1 or NODE_88_length_11412_cov_1_943802_14 or (NODE_172_length_7123_cov_2_459977_1 and NODE_88_length_11412_cov_1_943802_14) or (NODE_368_length_2339_cov_2_149867_1 and NODE_3_length_34588_cov_2_566312_24)
   Rhea 29803, 29804; MetaNetX MNXR105187

119. Zinc transport out via antiport (periplasm)
   H+ [periplasm] + Potassium [periplasm] + Zinc [cytosol] → H+ [cytosol] + Potassium [cytosol] + Zinc [periplasm]
   Genes: NODE_4_length_30690_cov_2_641231_4 or (NODE_4_length_30690_cov_2_641231_3 and NODE_4_length_30690_cov_2_641231_4) or (NODE_4_length_30690_cov_2_641231_4 and NODE_85_length_11545_cov_2_681287_6) or (NODE_4_length_30690_cov_2_641231_3 and NODE_4_length_30690_cov_2_641231_4 and NODE_85_length_11545_cov_2_681287_6)
   MetaNetX MNXR105279

120. Chromate transport via ABC system (periplasm)
   ATP [cytosol] + Chromate [periplasm] + H2O [cytosol] → ADP [cytosol] + Chromate [cytosol] + H+ [cytosol] + Phosphate [cytosol]
   Genes: NODE_174_length_7069_cov_2_308638_4 and NODE_69_length_12538_cov_2_451007_11
   MetaNetX MNXR96912

121. Chromate transport out via proton antiport (cytoplasm to periplasm)
   Chromate [cytosol] + H+ [periplasm] → Chromate [periplasm] + H+ [cytosol]
   Genes: NODE_39_length_15511_cov_2_458468_9
   MetaNetX MNXR96913

122. Glutathione export via ABC system (cytoplasm to periplasm)
   ATP [cytosol] + Reduced glutathione [cytosol] + H2O [cytosol] → ADP [cytosol] + Reduced glutathione [periplasm] + H+ [cytosol] + Phosphate [cytosol]
   Genes: NODE_178_length_6932_cov_2_411379_3
   Rhea 29787, 29788; MetaNetX MNXR100447

123. Reduced glutathione via ABC system (periplasm)
   ATP [cytosol] + Reduced glutathione [periplasm] + H2O [cytosol] → ADP [cytosol] + Reduced glutathione [cytosol] + H+ [cytosol] + Phosphate [cytosol]
   Rhea 29787, 29788; MetaNetX MNXR100448

124. L-homoserineserine efflux via proton symport
   H+ [periplasm] + L-Homoserine [cytosol] → H+ [cytosol] + L-Homoserine [periplasm]
   Genes: NODE_50_length_14437_cov_2_414554_12
   Rhea 29003, 29004; MetaNetX MNXR100676

125. L homoserine via proton symport
   H+ [periplasm] + L-Homoserine [periplasm] → H+ [cytosol] + L-Homoserine [cytosol]

126. L-lysine transport via ABC system (periplasm), EC 3.6.3.21
   ATP [cytosol] + H2O [cytosol] + L-Lysine [periplasm] → ADP [cytosol] + H+ [cytosol] + L-Lysine [cytosol] + Phosphate [cytosol]
   Genes: NODE_6_length_25601_cov_2_522606_14
   Rhea 29887, 29888; MetaNetX MNXR101265

127. L-lysine transport out via proton antiport (cytoplasm to periplasm)
   H+ [periplasm] + L-Lysine [cytosol] → H+ [cytosol] + L-Lysine [periplasm]
   Genes: NODE_151_length_7864_cov_2_418518_1
   MetaNetX MNXR101267

128. L-threonine transport via ABC system (periplasm)
   ATP [cytosol] + H2O [cytosol] + L-Threonine [periplasm] → ADP [cytosol] + H+ [cytosol] + Phosphate [cytosol] + L-Threonine [cytosol]
   Genes: NODE_368_length_2339_cov_2_149867_1 or NODE_88_length_11412_cov_1_943802_14 or (NODE_172_length_7123_cov_2_459977_1 and NODE_88_length_11412_cov_1_943802_14)
   MetaNetX MNXR104849

129. L-threonine efflux transport via proton antiport (periplasm)
   H+ [periplasm] + L-Threonine [cytosol] → H+ [cytosol] + L-Threonine [periplasm]
   Genes: NODE_50_length_14437_cov_2_414554_12
   Rhea 28995, 28996; MetaNetX MNXR104851